Mycoplasmatales_NWS_MAG_00008_testmultiplegenomes (TheMEMOLab/SalmonMicrobialGenomeAtlas_SMGA): Starch and sucrose metabolism
Organism: an organism or community that the file does not name
10 reactions and 5 genes.

1. 1,4-beta-D-Glucan glucohydrolase (BGLA), EC 3.2.1.21, 3.2.1.74
   cellobiose + H2O -> 2 D-glucose  (cytosol)
   Genes: Mycoplasmatales_NWS_MAG_00008__testmultiplegenomes.RAST.CDS.953 or Mycoplasmatales_NWS_MAG_00008__testmultiplegenomes.RAST.CDS.807

2. Maltose phosphorylase (MLTP4)
   Maltose + phosphate <-> beta D-Glucose 1-phosphate + D-glucose  (cytosol)
   Genes: Mycoplasmatales_NWS_MAG_00008__testmultiplegenomes.RAST.CDS.1387

3. trehalose-6-phosphate hydrolase (TRE6PH), EC 3.2.1.122, 3.2.1.93
   H2O + alpha,alpha-Trehalose 6-phosphate -> D-Glucose 6-phosphate + D-glucose  (cytosol)
   Genes: Mycoplasmatales_NWS_MAG_00008__testmultiplegenomes.RAST.CDS.1160

4. Amylomaltase (maltotriose) (AMALT1), EC 2.4.1.25
   Maltose + maltotriose -> D-glucose + Maltotetraose  (cytosol)
   Genes: Mycoplasmatales_NWS_MAG_00008__testmultiplegenomes.RAST.CDS.1386

5. Amylomaltase (maltotetraose) (AMALT2), EC 2.4.1.25
   Maltose + Maltotetraose -> D-glucose + maltopentaose  (cytosol)
   Genes: Mycoplasmatales_NWS_MAG_00008__testmultiplegenomes.RAST.CDS.1386

6. Amylomaltase (maltopentaose) (AMALT3), EC 2.4.1.25
   Maltose + maltopentaose -> D-glucose + Maltohexaose  (cytosol)
   Genes: Mycoplasmatales_NWS_MAG_00008__testmultiplegenomes.RAST.CDS.1386

7. Amylomaltase (maltohexaose) (AMALT4), EC 2.4.1.25
   Maltose + Maltohexaose -> D-glucose + maltoheptaose  (cytosol)
   Genes: Mycoplasmatales_NWS_MAG_00008__testmultiplegenomes.RAST.CDS.1386

8. Maltodextrin phosphorylase (maltohexaose) (MLTP2), EC 2.4.1.1
   Maltohexaose + phosphate <-> D-Glucose 1-phosphate + maltopentaose  (cytosol)
   Genes: Mycoplasmatales_NWS_MAG_00008__testmultiplegenomes.RAST.CDS.1387

9. Maltodextrin phosphorylase (maltopentaose) (MLTP1), EC 2.4.1.1
   maltopentaose + phosphate <-> D-Glucose 1-phosphate + Maltotetraose  (cytosol)
   Genes: Mycoplasmatales_NWS_MAG_00008__testmultiplegenomes.RAST.CDS.1387

10. maltodextrin phosphorylase (MLTP5)
   Maltotetraose + phosphate -> D-Glucose 1-phosphate + maltotriose  (cytosol)
   Genes: Mycoplasmatales_NWS_MAG_00008__testmultiplegenomes.RAST.CDS.1387

Genes: Mycoplasmatales_NWS_MAG_00008__testmultiplegenomes.RAST.CDS.1386, Mycoplasmatales_NWS_MAG_00008__testmultiplegenomes.RAST.CDS.953, Mycoplasmatales_NWS_MAG_00008__testmultiplegenomes.RAST.CDS.807, Mycoplasmatales_NWS_MAG_00008__testmultiplegenomes.RAST.CDS.1387, Mycoplasmatales_NWS_MAG_00008__testmultiplegenomes.RAST.CDS.1160